# Metabolic pathways - Bufo bufo (common toad) (part 12 of 14)
KEGG pathway bbuf01100
Organism: Bufo bufo (common toad) (Eukaryotes > Animals > Amphibians > Anura)
Derived from the reference map by orthology, which does not show that the pathway is active here.

[Further reactions]
- (5-L-Glutamyl)-L-amino acid <=> 5-Oxoproline. (5-L-Glutamyl)-L-amino acid <=> 5-Oxoproline + L-Amino acid (R03749, EC 4.3.2.9). Catalysed by gamma-glutamylcyclotransferase: GGCT.
- Glutathione <=> R-S-Glutathione. RX + Glutathione <=> Halide + R-S-Glutathione (R03522, EC 2.5.1.18). Catalysed by glutathione S-transferase: MGST3 (120979323), 120988739, 120988741, 120989084, 120989986, 120989987, GSTM4 (120995087), 120995089, 120995090, 120995340, 120998076, 120998079, 121003151, 121003152, MGST1 (121003434), 121003636, 121005496; prostaglandin-H2 D-isomerase / glutathione transferase: HPGDS (120989820), 120989866; glutathione S-transferase kappa 1: 121005862, 121005863; glutathione S-transferase P: 121003077, 121003078, 121003079, 121003080, 121003183, 121003184, 121003416, 121003417, 121003418, 121003419, 121003447, 121003448, 121003716, 121003894, 121004222, 121004907, 121004914, 121004915, 121004916, 121004917, 121004918, 121004919, 121005060, 121005163, 121005589; glutathione transferase: LANCL1 (121008316).
- R-S-Glutathione <=> R-S-Cysteinylglycine. R-S-Glutathione + H2O <=> R-S-Cysteinylglycine + L-Glutamate (R03916, EC 2.3.2.2). Catalysed by gamma-glutamyltranspeptidase / glutathione hydrolase: GGT6, 120997761, GGT7; gamma-glutamyltranspeptidase / glutathione hydrolase / leukotriene-C4 hydrolase: GGT1, GGT5.
- R-S-Cysteinylglycine <=> S-Substituted L-cysteine. R-S-Cysteinylglycine + H2O <=> S-Substituted L-cysteine + Glycine (R04951, EC 3.4.11.1, 3.4.11.2). Catalysed by aminopeptidase N: 120985917, 120985918, 120985919; cytosol aminopeptidase: LAP3.
- S-Substituted L-cysteine <=> S-Substituted N-acetyl-L-cysteine. Acetyl-CoA + S-Substituted L-cysteine <=> CoA + S-Substituted N-acetyl-L-cysteine (R04950, EC 2.3.1.80). Catalysed by N-acetyltransferase 8: 120982821, 120982822, 120990545, 120990548, 120990549, 120990551, 120991106, 120991107, 120991854, 120991855, 120991858, 120991859, 120991860.
- Glutathione disulfide <=> Glutathione. 2 Glutathione + NADP+ <=> Glutathione disulfide + NADPH + H+ (R00115, EC 1.8.1.7). Catalysed by glutathione reductase (NADPH): GSR (120989743).
- Glutathione <=> 5-Oxoproline + Cys-Gly. Glutathione <=> Cys-Gly + 5-Oxoproline (R11861, EC 4.3.2.7). Catalysed by glutathione-specific gamma-glutamylcyclotransferase: CHAC1 (120982275), CHAC2 (120997463).
- Glutathione disulfide <=> Glutathione. Hydrogen peroxide + 2 Glutathione <=> Glutathione disulfide + 2 H2O (R00274, EC 1.11.1.9). Catalysed by glutathione peroxidase: GPX7 (120978665), GPX2 (120982098), GPX8 (120992332), GPX3 (121008085).
- Glutathione disulfide <=> Glutathione. Insulin + 2 Glutathione <=> Reduced insulin + Glutathione disulfide (R02824, EC 1.8.4.2). Catalysed by protein-disulfide reductase (glutathione): TXNDC12 (120979013).
- Glutathione disulfide <=> Glutathione. Lipid hydroperoxide + 2 Glutathione <=> Lipid + Glutathione disulfide + 2 H2O (R03167, EC 1.11.1.12). Catalysed by phospholipid-hydroperoxide glutathione peroxidase: GPX4 (120989460).
- Glutathione disulfide <=> Glutathione. Protein dithiol + Glutathione disulfide <=> Protein disulfide + 2 Glutathione (R03915, EC 1.8.4.2). Catalysed by protein-disulfide reductase (glutathione): TXNDC12.
- Glutathione disulfide <=> Glutathione. 2 Glutathione + ROOH <=> Glutathione disulfide + H2O + ROH (R12578, EC 1.11.1.27). Catalysed by peroxiredoxin 6: PRDX6.
- Lc4Cer <=> 3'-isoLM1. CMP-N-acetylneuraminate + Lc4Cer <=> CMP + 3'-isoLM1 (R06153, EC 2.4.3.6). Catalysed by N-acetyllactosaminide alpha-2,3-sialyltransferase (sialyltransferase 6): ST3GAL3 (120979225); beta-galactoside alpha-2,3-sialyltransferase (sialyltransferase 4C): 121000900, 121000927, 121003919.
- Lc4Cer <=> IV2Fuc-Lc4Cer. GDP-L-fucose + Lc4Cer <=> GDP + IV2Fuc-Lc4Cer (R06156, EC 2.4.1.69). Catalysed by galactoside 2-L-fucosyltransferase 1/2: 120986925, 120998931, 120999020, 121002347, 121002358.
- IV2Fuc-Lc4Cer <=> Type IB glycolipid. UDP-D-galactose + IV2Fuc-Lc4Cer <=> UDP + Type IB glycolipid (R06168, EC 2.4.1.37). Catalysed by histo-blood group ABO system transferase: 120977361, 120977362, 120977364, 120977397, 120977991, 121009511.
- (Gal)3 (Glc)1 (GlcNAc)1 (Cer)1 <=> Type IB glycolipid. GDP-L-fucose + G00038 <=> GDP + Type IB glycolipid (R06170, EC 2.4.1.69). Catalysed by galactoside 2-L-fucosyltransferase 1/2: 120986925, 120998931, 120999020, 121002347, 121002358.
- Paragloboside <=> nLc5Cer. UDP-N-acetyl-D-glucosamine + Paragloboside <=> UDP + nLc5Cer (R05975, EC 2.4.1.149). Catalysed by N-acetyllactosaminide beta-1,3-N-acetylglucosaminyltransferase: B3GNT2 (120999279); beta-1,3-N-acetylglucosaminyltransferase 3: B3GNT3 (120989390), 121009144; beta-1,3-N-acetylglucosaminyltransferase 4: B3GNT4 (120988592).
- nLc5Cer <=> nLc6Cer. UDP-D-galactose + nLc5Cer <=> UDP + nLc6Cer (R06033, EC 2.4.1.-). Catalysed by beta-1,4-galactosyltransferase 1: 120989596, B4GALT1; beta-1,4-galactosyltransferase 3: B4GALT3, 120992648, 120994388, 120994390, 120994391; beta-1,4-galactosyltransferase 4: B4GALT4.
- nLc6Cer <=> (Gal)3 (Glc)1 (GlcNAc)3 (Cer)1. UDP-N-acetyl-D-glucosamine + nLc6Cer <=> UDP + G00077 (R06189, EC 2.4.1.150). Catalysed by N-acetyllactosaminide beta-1,6-N-acetylglucosaminyltransferase: 121001281, 121001896.
- IV3Gala-nLc4-Cer <=> Type II B antigen. GDP-L-fucose + IV3Gala-nLc4-Cer <=> GDP + Type II B antigen (R06027, EC 2.4.1.-). Catalysed by galactoside 2-L-fucosyltransferase 1/2: 120986925, 120998931, 120999020, 121002347, 121002358.
- Paragloboside <=> IV2Fuc-nLc4Cer. GDP-L-fucose + Paragloboside <=> GDP + IV2Fuc-nLc4Cer (R06024, EC 2.4.1.69). Catalysed by galactoside 2-L-fucosyltransferase 1/2: 120986925, 120998931, 120999020, 121002347, 121002358.
- IV2Fuc-nLc4Cer <=> Type II B antigen. UDP-D-galactose + IV2Fuc-nLc4Cer <=> UDP + Type II B antigen (R06029, EC 2.4.1.37). Catalysed by histo-blood group ABO system transferase: 120977361, 120977362, 120977364, 120977397, 120977991, 121009511.
- IV2Fuc-nLc4Cer <=> III3,IV2Fuc-nLc4Cer. GDP-L-fucose + IV2Fuc-nLc4Cer <=> GDP + III3,IV2Fuc-nLc4Cer (R06095, EC 2.4.1.152, 2.4.1.65, 2.4.1.-). Catalysed by 4-galactosyl-N-acetylglucosaminide 3-alpha-L-fucosyltransferase: FUT9 (120998200); galactoside alpha-1,3-fucosyltransferase 4: 120996427; galactoside alpha-1,3-fucosyltransferase 6: 120980031, 120980032, 120980509, 120981056.
- Paragloboside <=> III3Fuc-nLc4Cer. GDP-L-fucose + Paragloboside <=> GDP + III3Fuc-nLc4Cer (R06025, EC 2.4.1.152, 2.4.1.65, 2.4.1.-). Catalysed by 4-galactosyl-N-acetylglucosaminide 3-alpha-L-fucosyltransferase: FUT9; galactoside alpha-1,3-fucosyltransferase 4: 120996427; galactoside alpha-1,3-fucosyltransferase 6: 120980031, 120980032, 120980509, 120981056.
- Paragloboside <=> IV4Gala-nLc4-Cer. UDP-D-galactose + Paragloboside <=> UDP + IV4Gala-nLc4-Cer (R11375, EC 2.4.1.228). Catalysed by lactosylceramide 4-alpha-galactosyltransferase: A4GALT.
- L-Fucose <=> L-Fucono-1,5-lactone. L-Fucose + NAD+ <=> L-Fucono-1,5-lactone + NADH + H+ (R08926, EC 1.1.1.122). Catalysed by D-threo-aldose 1-dehydrogenase: HSD17B14.
- Dolichyl diphosphate <=> Dolichyl phosphate. Dolichyl diphosphate + H2O <=> Dolichyl phosphate + Orthophosphate (R01004, EC 3.6.1.43). Catalysed by dolichyldiphosphatase: DOLPP1 (120977716).
- Peptide <=> L-Proline. Peptide + H2O <=> L-Proline + Peptide (R00135, EC 3.4.11.5). Catalysed by cytosol aminopeptidase: LAP3.
- Pyridoxal <=> Pyridoxal phosphate. Pyridoxal phosphate + H2O <=> Pyridoxal + Orthophosphate (R00173, EC 3.1.3.74). Catalysed by pyridoxal phosphate phosphatase PHOSPHO2: PHOSPHO2.
- P1,P3-Bis(5'-adenosyl) triphosphate <=> ADP. P1,P3-Bis(5'-adenosyl) triphosphate + H2O <=> ADP + AMP (R00187, EC 3.6.1.29). Catalysed by bis(5'-adenosyl)-triphosphatase: FHIT (120979483); ectonucleotide pyrophosphatase/phosphodiesterase family member 4: 120997272, 120997273.
- 4-Hydroxy-2-oxoglutarate <=> Glyoxylate. 4-Hydroxy-2-oxoglutarate <=> Pyruvate + Glyoxylate (R00470, EC 4.1.3.16). Catalysed by 4-hydroxy-2-oxoglutarate aldolase: HOGA1.
- L-Asparagine <=> L-Aspartate. L-Asparagine + H2O <=> L-Aspartate + Ammonia (R00485, EC 3.5.1.1). Catalysed by L-asparaginase / beta-aspartyl-peptidase: 120998102, ASRGL1 (120998119).
- L-Asparagine <=> L-Aspartate. ATP + L-Aspartate + L-Glutamine + H2O <=> AMP + Diphosphate + L-Asparagine + L-Glutamate (R00578, EC 6.3.5.4). Catalysed by asparagine synthase (glutamine-hydrolysing): ASNS (121000650).
- ITP <=> IDP. ITP + H2O <=> IDP + Orthophosphate (R00719, EC 3.6.1.5). Catalysed by apyrase: 120977389, ENTPD8, ENTPD3, ENTPD1.
- IDP <=> IMP. IDP + H2O <=> IMP + Orthophosphate (R00961, EC 3.6.1.5, 3.6.1.6, 3.6.1.64). Catalysed by apyrase: 120977389, ENTPD8, ENTPD3, ENTPD1; ectonucleoside triphosphate diphosphohydrolase 5/6: ENTPD5, ENTPD6; soluble calcium-activated nucleotidase 1: CANT1; ectonucleoside triphosphate diphosphohydrolase 4: ENTPD4; U8 snoRNA-decapping enzyme: 120977180.
- ITP <=> IMP. ITP + H2O <=> IMP + Diphosphate (R00720, EC 3.6.1.66). Catalysed by XTP/dITP diphosphohydrolase: ITPA.
- ITP <=> IDP. ATP + IDP <=> ADP + ITP (R00722, EC 2.7.4.6). Catalysed by nucleoside-diphosphate kinase: NME6, NME7, NME3, 121007468, NME4; adenylate/nucleoside-diphosphate kinase: AK9.
- Ethanol <=> Acetaldehyde. Ethanol + NADP+ <=> Acetaldehyde + NADPH + H+ (R00746, EC 1.1.1.2). Catalysed by alcohol dehydrogenase (NADP+): AKR1A1.
- Ethanol <=> Acetaldehyde. Ethanol + NAD+ <=> Acetaldehyde + NADH + H+ (R00754, EC 1.1.1.1). Catalysed by S-(hydroxymethyl)glutathione dehydrogenase / alcohol dehydrogenase: ADH5; alcohol dehydrogenase 1/7: 120989837, 120989838, 120989839, 120989840, 120989841, 120989842, 120989843, 120989846, 120989847, 120991693, 120991694.
- D-Sorbitol <=> D-Fructose. D-Sorbitol + NAD+ <=> D-Fructose + NADH + H+ (R00875, EC 1.1.1.14). Catalysed by L-iditol 2-dehydrogenase: SORD.
- beta-Alanyl-L-arginine <=> beta-Alanine. ATP + L-Arginine + beta-Alanine <=> ADP + Orthophosphate + beta-Alanyl-L-arginine (R00912, EC 6.3.2.11). Catalysed by carnosine synthase: CARNS1.
- P1,P4-Bis(5'-uridyl) tetraphosphate <=> UTP. P1,P4-Bis(5'-uridyl) tetraphosphate + H2O <=> UTP + UMP (R00969, EC 3.6.1.17). Catalysed by bis(5'-nucleosidyl)-tetraphosphatase: NUDT2.
- Dolichyl phosphate D-mannose <=> GDP-mannose + Dolichyl phosphate. GDP-mannose + Dolichyl phosphate <=> GDP + Dolichyl phosphate D-mannose (R01009, EC 2.4.1.83). Catalysed by dolichol-phosphate mannosyltransferase: DPM1 (121004887); dolichol phosphate-mannose biosynthesis regulatory protein: DPM2.
- D-Ribose <=> D-Ribose 5-phosphate. ATP + D-Ribose <=> ADP + D-Ribose 5-phosphate (R01051, EC 2.7.1.15). Catalysed by ribokinase: RBKS (120999651).
- ADP-ribose <=> D-Ribose 5-phosphate. ADP-ribose + H2O <=> AMP + D-Ribose 5-phosphate (R01054, EC 3.6.1.13, 3.6.1.53). Catalysed by manganese-dependent ADP-ribose/CDP-alcohol diphosphatase: ADPRM (121004707), 121005235; ADP-ribose diphosphatase / 8-oxo-dGDP phosphatase / ADP-D-ribose pyrophosphorylase: NUDT5 (120983630); ADP-ribose diphosphatase: NUDT9 (121007532).
- Histamine <=> L-Histidine. L-Histidine <=> Histamine + CO2 (R01167, EC 4.1.1.22). Catalysed by histidine decarboxylase: HDC (120987159).
- P1,P4-Bis(5'-guanosyl) tetraphosphate <=> GTP. P1,P4-Bis(5'-guanosyl) tetraphosphate + H2O <=> GTP + GMP (R01232, EC 3.6.1.17). Catalysed by bis(5'-nucleosidyl)-tetraphosphatase: NUDT2.
- 2-Oxosuccinamate <=> Oxaloacetate. 2-Oxosuccinamate + H2O <=> Oxaloacetate + Ammonia (R00348, EC 3.5.1.3). Catalysed by omega-amidase: NIT2.
- Acyl-[acyl-carrier protein] <=> trans-2,3-Dehydroacyl-[acyl-carrier protein]. Acyl-[acyl-carrier protein] + NADP+ <=> trans-2,3-Dehydroacyl-[acyl-carrier protein] + NADPH + H+ (R01404, EC 1.3.1.-). Catalysed by fatty acid synthase, animal type: FASN; mitochondrial enoyl-[acyl-carrier protein] reductase / trans-2-enoyl-CoA reductase: MECR, 120997068.
- D-Xylose <=> D-Xylonolactone. D-Xylose + NADP+ <=> D-Xylonolactone + NADPH + H+ (R01430, EC 1.1.1.179). Catalysed by dihydrodiol dehydrogenase / D-xylose 1-dehydrogenase (NADP): 121001904, 121001919.
- D-Xylose <=> Xylitol. Xylitol + NADP+ <=> D-Xylose + NADPH + H+ (R01431, EC 1.1.1.21). Catalysed by aldehyde reductase: 121005406.
- Deoxycytidine <=> dCMP. dCMP + H2O <=> Deoxycytidine + Orthophosphate (R01664, EC 3.1.3.5, 3.1.3.89). Catalysed by 5'-nucleotidase: 120986196, NT5C1A, 120997325, NT5C2, NT5M; 5'-deoxynucleotidase: HDDC2; 5'-nucleotidase: NT5E.
- Deoxycytidine <=> dCMP. ATP + Deoxycytidine <=> ADP + dCMP (R01666, EC 2.7.1.74). Catalysed by deoxycitidine/deoxyadenosine/deoxyguanosine kinase: DCK, 121003868.
- Butanoic acid <=> Butanoyl-CoA. ATP + Butanoic acid + CoA <=> AMP + Diphosphate + Butanoyl-CoA (R01176, EC 6.2.1.2). Catalysed by medium-chain acyl-CoA synthetase: ACSM3 (121007723).
- Pyridoxal <=> 4-Pyridoxate. Pyridoxal + Oxygen + H2O <=> 4-Pyridoxate + Hydrogen peroxide (R01709, EC 1.2.3.1). Catalysed by aldehyde oxidase: 121007369, 121007452, 121008091, 121008794.
- Pyridoxal <=> Pyridoxamine. Pyridoxamine + H2O + Oxygen <=> Pyridoxal + Ammonia + Hydrogen peroxide (R01710, EC 1.4.3.5). Catalysed by pyridoxamine 5'-phosphate oxidase: PNPO.
- Pyridoxal <=> Pyridoxine. Pyridoxine + Oxygen <=> Pyridoxal + Hydrogen peroxide (R01711, EC 1.4.3.5). Catalysed by pyridoxamine 5'-phosphate oxidase: PNPO.
- (R)-S-Lactoylglutathione <=> (R)-Lactate. (R)-S-Lactoylglutathione + H2O <=> Glutathione + (R)-Lactate (R01736, EC 3.1.2.6). Catalysed by hydroxyacylglutathione hydrolase: 121008201.
- D-Sorbitol <=> alpha-D-Glucose. D-Sorbitol + NADP+ <=> alpha-D-Glucose + NADPH + H+ (R01787, EC 1.1.1.21). Catalysed by aldehyde reductase: 121005406.
- Sedoheptulose <=> Sedoheptulose 7-phosphate. ATP + Sedoheptulose <=> ADP + Sedoheptulose 7-phosphate (R01844, EC 2.7.1.14). Catalysed by sedoheptulokinase: SHPK (120994634).
- D-Glucosamine <=> D-Glucosamine 6-phosphate. ATP + D-Glucosamine <=> ADP + D-Glucosamine 6-phosphate (R01961, EC 2.7.1.1). Catalysed by hexokinase: HK3, 120986084, HK1, 121005356.
- Histamine <=> Imidazole-4-acetaldehyde. Histamine + Oxygen + H2O <=> Imidazole-4-acetaldehyde + Ammonia + Hydrogen peroxide (R02150, EC 1.4.3.22). Catalysed by diamine oxidase: 121000742, 121000746.
- Imidazole-4-acetaldehyde <=> Imidazole-4-acetate. Imidazole-4-acetaldehyde + NAD+ + H2O <=> Imidazole-4-acetate + NADH + H+ (R04065, EC 1.2.1.3). Catalysed by aldehyde dehydrogenase (NAD+): ALDH2, ALDH1B1, ALDH3A2, ALDH16A1; aldehyde dehydrogenase family 9 member A1: ALDH9A1; aldehyde dehydrogenase family 7 member A1: ALDH7A1.
- Histamine <=> N-Methylhistamine. S-Adenosyl-L-methionine + Histamine <=> S-Adenosyl-L-homocysteine + N-Methylhistamine (R02155, EC 2.1.1.8). Catalysed by histamine N-methyltransferase: 121008099, 121008100, 121008103, 121008826, 121008827, 121008828.
- N-Methylhistamine <=> Methylimidazole acetaldehyde. N-Methylhistamine + H2O + Oxygen <=> Methylimidazole acetaldehyde + Ammonia + Hydrogen peroxide (R04674, EC 1.4.3.22, 1.4.3.4). Catalysed by monoamine oxidase: 120993689, 120994921, 120994922; diamine oxidase: 121000742, 121000746.
- Methylimidazole acetaldehyde <=> Methylimidazoleacetic acid. Methylimidazole acetaldehyde + NAD+ + H2O <=> Methylimidazoleacetic acid + NADH + H+ (R04996, EC 1.2.1.5). Catalysed by aldehyde dehydrogenase (NAD(P)+): 120982835.
- 5alpha-Pregnane-3,20-dione <=> Progesterone. 5alpha-Pregnane-3,20-dione + NADP+ <=> Progesterone + NADPH + H+ (R02208, EC 1.3.1.22). Catalysed by 3-oxo-5-alpha-steroid 4-dehydrogenase 1: SRD5A1; 3-oxo-5-alpha-steroid 4-dehydrogenase 2: SRD5A2; 3-oxo-5-alpha-steroid 4-dehydrogenase 3 / polyprenol reductase: SRD5A3.
- Prostaglandin H2 <=> Prostaglandin G2. Prostaglandin H2 + Acceptor + H2O <=> Prostaglandin G2 + Reduced acceptor (R00073, EC 1.14.99.1). Catalysed by prostaglandin-endoperoxide synthase 1: PTGS1 (120977235); prostaglandin-endoperoxide synthase 2: PTGS2 (120979010).
- Prostaglandin G2 <=> Arachidonate. Arachidonate + 2 Oxygen <=> Prostaglandin G2 (R01590, EC 1.14.99.1). Catalysed by prostaglandin-endoperoxide synthase 1: PTGS1; prostaglandin-endoperoxide synthase 2: PTGS2.
- Arachidonate <=> Phosphatidylcholine. Phosphatidylcholine + H2O <=> 1-Acyl-sn-glycero-3-phosphocholine + Arachidonate (R01317, EC 3.1.1.4). Catalysed by secretory phospholipase A2: 120980254, PLA2G12A, PLA2G1B, PROCA1, 120997586, PLA2G12B, PLA2G10, 121008754; phospholipase B1, membrane-associated: PLB1; cytosolic phospholipase A2: PLA2G4A, PLA2G4F, PLA2G4B, 120982536, PLA2G4C; calcium-independent phospholipase A2: PLA2G6; HRAS-like suppressor 3: 120980974.
- Arachidonate <=> 14,15-EET. Arachidonate + Oxygen + NADPH + H+ <=> 14,15-EET + NADP+ + H2O (R07048, EC 1.14.14.1). Catalysed by cytochrome P450 family 2 subfamily C: 120978128, 121009418.
- 14,15-EET <=> 14,15-DHET. 14,15-EET + H2O <=> 14,15-DHET (R07108, EC 3.3.2.10). Catalysed by soluble epoxide hydrolase / lipid-phosphate phosphatase: EPHX2.
- Arachidonate <=> 11,12-EET. Arachidonate + Oxygen + NADPH + H+ <=> 11,12-EET + NADP+ + H2O (R07050, EC 1.14.14.1). Catalysed by cytochrome P450 family 2 subfamily C: 120978128, 121009418.
- 11,12-EET <=> 11,12-DHET. 11,12-EET + H2O <=> 11,12-DHET (R07109, EC 3.3.2.10). Catalysed by soluble epoxide hydrolase / lipid-phosphate phosphatase: EPHX2.
- Arachidonate <=> 8,9-EET. Arachidonate + Oxygen + NADPH + H+ <=> 8,9-EET + NADP+ + H2O (R07051, EC 1.14.14.1). Catalysed by cytochrome P450 family 2 subfamily C: 120978128, 121009418.
- 8,9-EET <=> 8,9-DHET. 8,9-EET + H2O <=> 8,9-DHET (R07110, EC 3.3.2.10). Catalysed by soluble epoxide hydrolase / lipid-phosphate phosphatase: EPHX2.
- Arachidonate <=> 5,6-EET. Arachidonate + Oxygen + NADPH + H+ <=> 5,6-EET + NADP+ + H2O (R07052, EC 1.14.14.1). Catalysed by cytochrome P450 family 2 subfamily C: 120978128, 121009418.
- 5,6-EET <=> 5,6-DHET. 5,6-EET + H2O <=> 5,6-DHET (R07111, EC 3.3.2.10). Catalysed by soluble epoxide hydrolase / lipid-phosphate phosphatase: EPHX2.
- Prostaglandin H2 <=> Prostaglandin I2 (R02267, EC 5.3.99.4). Catalysed by prostacyclin synthase: PTGIS (121004288).
- Prostaglandin D2 <=> Prostaglandin H2. Prostaglandin H2 <=> Prostaglandin D2 (R02266, EC 5.3.99.2). Catalysed by prostaglandin-H2 D-isomerase: 120977143, 120977515; prostaglandin-H2 D-isomerase / glutathione transferase: HPGDS, 120989866.
- Thromboxane A2 <=> Prostaglandin H2. Prostaglandin H2 <=> Thromboxane A2 (R02268, EC 5.3.99.5). Catalysed by thromboxane-A synthase: TBXAS1 (121004866).
- Nicotinamide-beta-riboside <=> Nicotinamide. Nicotinamide-beta-riboside + Orthophosphate <=> Nicotinamide + alpha-D-Ribose 1-phosphate (R02294, EC 2.4.2.1). Catalysed by purine-nucleoside phosphorylase: PNP, 121004680.
- Nicotinamide-beta-riboside <=> Nicotinamide D-ribonucleotide. Nicotinamide D-ribonucleotide + H2O <=> Nicotinamide-beta-riboside + Orthophosphate (R02323, EC 3.1.3.5). Catalysed by 5'-nucleotidase: 120986196, NT5C1A, 120997325, NT5C2, NT5M; 5'-nucleotidase: NT5E.
- Nicotinamide D-ribonucleotide <=> NAD+. NAD+ + H2O <=> AMP + Nicotinamide D-ribonucleotide (R00103, EC 3.6.1.22, 3.6.1.9). Catalysed by ectonucleotide pyrophosphatase/phosphodiesterase family member 1/3: ENPP1, ENPP3; NAD+ diphosphatase: NUDT12, NUDT13.
- Nicotinamide D-ribonucleotide <=> NAD+. ATP + Nicotinamide D-ribonucleotide <=> Diphosphate + NAD+ (R00137, EC 2.7.7.1, 2.7.7.18). Catalysed by nicotinamide mononucleotide adenylyltransferase: NMNAT2, 120996822, 120999810.
- Nicotinamide D-ribonucleotide <=> Nicotinamide. Nicotinamide D-ribonucleotide + Diphosphate <=> Nicotinamide + 5-Phospho-alpha-D-ribose 1-diphosphate (R01271, EC 2.4.2.12). Catalysed by nicotinamide phosphoribosyltransferase: NAMPT (120982526).
- Nicotinamide-beta-riboside <=> Nicotinamide D-ribonucleotide. ATP + Nicotinamide-beta-riboside <=> ADP + Nicotinamide D-ribonucleotide (R02324, EC 2.7.1.22). Catalysed by nicotinamide/nicotinate riboside kinase: 120985847, NMRK1, NMRK2.
- Bilirubin <=> Bilirubin beta-diglucuronide. 2 UDP-glucuronate + Bilirubin <=> 2 UDP + Bilirubin beta-diglucuronide (R02389, EC 2.4.1.17). Catalysed by glucuronosyltransferase: 120989703, 120990958, 121008996.
- Bilirubin <=> Biliverdin. Bilirubin + NAD+ <=> Biliverdin + NADH + H+ (R02391, EC 1.3.1.24). Catalysed by biliverdin reductase: BLVRA (121001623); biliverdin reductase / flavin reductase: BLVRB (120977966).
- Bilirubin <=> Biliverdin. Bilirubin + NADP+ <=> Biliverdin + NADPH + H+ (R02393, EC 1.3.1.24). Catalysed by biliverdin reductase: BLVRA; biliverdin reductase / flavin reductase: BLVRB.
- Cysteamine <=> Hypotaurine. Cysteamine + Oxygen <=> Hypotaurine (R02467, EC 1.13.11.19). Catalysed by cysteamine dioxygenase: ADO (121004642).
- Deoxycytidine <=> Deoxyuridine. Deoxycytidine + H2O <=> Deoxyuridine + Ammonia (R02485, EC 3.5.4.5). Catalysed by cytidine deaminase: CDA.
- Deoxyuridine <=> dUMP. ATP + Deoxyuridine <=> ADP + dUMP (R02099, EC 2.7.1.21). Catalysed by thymidine kinase: TK2, 121002538, TK1.
- Deoxyuridine <=> dUMP. dUMP + H2O <=> Deoxyuridine + Orthophosphate (R02102, EC 3.1.3.5, 3.1.3.89). Catalysed by 5'-nucleotidase: 120986196, NT5C1A, 120997325, NT5C2, NT5M; 5'-deoxynucleotidase: HDDC2; 5'-nucleotidase: NT5E.
- Deoxyuridine <=> Uracil. Deoxyuridine + Orthophosphate <=> Uracil + 2-Deoxy-D-ribose 1-phosphate (R02484, EC 2.4.2.3, 2.4.2.4, 2.4.2.1). Catalysed by uridine phosphorylase: UPP1, UPP2; thymidine phosphorylase: TYMP; purine-nucleoside phosphorylase: PNP, 121004680.
- (R)-Lactaldehyde <=> Methylglyoxal. (R)-Lactaldehyde + NAD+ <=> Methylglyoxal + NADH + H+ (R02527, EC 1.1.1.79). Catalysed by glyoxylate/hydroxypyruvate reductase: GRHPR, 120989324.
- (R)-S-Lactoylglutathione <=> Methylglyoxal. (R)-S-Lactoylglutathione <=> Glutathione + Methylglyoxal (R02530, EC 4.4.1.5). Catalysed by lactoylglutathione lyase: 120999394, 120999796, 120999797.
- Prostaglandin F2alpha <=> Prostaglandin E2. Prostaglandin F2alpha + NADP+ <=> Prostaglandin E2 + NADPH + H+ (R02581, EC 1.1.1.184, 1.1.1.189). Catalysed by carbonyl reductase 1: 120994497, 120994498, 120994500, 120994501, 120994503.
- Prostaglandin E2 <=> Prostaglandin H2. Prostaglandin H2 <=> Prostaglandin E2 (R02265, EC 5.3.99.3). Catalysed by microsomal prostaglandin-E synthase 2: PTGES2 (120977063); microsomal prostaglandin-E synthase 1: PTGES (120977285); cytosolic prostaglandin-E synthase: PTGES3 (120996021).
- N-Trimethyl-2-aminoethylphosphonate <=> CMP-N-trimethyl-2-aminoethylphosphonate. CTP + N-Trimethyl-2-aminoethylphosphonate <=> Diphosphate + CMP-N-trimethyl-2-aminoethylphosphonate (R02590, EC 2.7.7.15). Catalysed by choline-phosphate cytidylyltransferase: PCYT1B, PCYT1A.
- CMP-N-trimethyl-2-aminoethylphosphonate <=> Diacylglyceryl-N-trimethyl-2-aminoethylphosphonate. CMP-N-trimethyl-2-aminoethylphosphonate + 1,2-Diacyl-sn-glycerol <=> CMP + Diacylglyceryl-N-trimethyl-2-aminoethylphosphonate (R04922, EC 2.7.8.2). Catalysed by diacylglycerol cholinephosphotransferase: CHPT1; choline/ethanolamine phosphotransferase: CEPT1.
- beta-D-Fructose 2,6-bisphosphate <=> beta-D-Fructose 6-phosphate. beta-D-Fructose 2,6-bisphosphate + H2O <=> beta-D-Fructose 6-phosphate + Orthophosphate (R02731, EC 3.1.3.46). Catalysed by 6-phosphofructo-2-kinase / fructose-2,6-biphosphatase 3: PFKFB3 (120984304); fructose-2,6-bisphosphatase: TIGAR (120986966).
- beta-D-Fructose 6-phosphate <=> alpha-D-Glucose 6-phosphate. alpha-D-Glucose 6-phosphate <=> beta-D-Fructose 6-phosphate (R02740, EC 5.3.1.9). Catalysed by glucose-6-phosphate isomerase: GPI.
- 2-Deoxy-D-ribose 1-phosphate <=> 2-Deoxy-D-ribose 5-phosphate (R02749, EC 5.4.2.7). Catalysed by phosphoglucomutase / phosphopentomutase: PGM2.
- 2-Deoxy-D-ribose 5-phosphate <=> D-Glyceraldehyde 3-phosphate. 2-Deoxy-D-ribose 5-phosphate <=> D-Glyceraldehyde 3-phosphate + Acetaldehyde (R01066, EC 4.1.2.4). Catalysed by deoxyribose-phosphate aldolase: DERA (121003415).
- 2-Deoxy-D-ribose 5-phosphate <=> Deoxyribose. 2-Deoxy-D-ribose 5-phosphate + ADP <=> Deoxyribose + ATP (R02750, EC 2.7.1.15). Catalysed by ribokinase: RBKS.
- 3-Oxoacyl-[acyl-carrier protein] <=> (3R)-3-Hydroxyacyl-[acyl-carrier protein]. (3R)-3-Hydroxyacyl-[acyl-carrier protein] + NADP+ <=> 3-Oxoacyl-[acyl-carrier protein] + NADPH + H+ (R02767, EC 1.1.1.-). Catalysed by carbonyl reductase 4 / 3-oxoacyl-[acyl-carrier protein] reductase beta subunit: CBR4.
- (3R)-3-Hydroxyacyl-[acyl-carrier protein] <=> trans-2,3-Dehydroacyl-[acyl-carrier protein]. (3R)-3-Hydroxyacyl-[acyl-carrier protein] <=> trans-2,3-Dehydroacyl-[acyl-carrier protein] + H2O (R10208, EC 4.2.1.-). Catalysed by 3-hydroxyacyl-thioester dehydratase, animal type: 120979511.
- P1,P4-Bis(5'-xanthosyl) tetraphosphate <=> XTP. P1,P4-Bis(5'-xanthosyl) tetraphosphate + H2O <=> XTP + Xanthosine 5'-phosphate (R02805, EC 3.6.1.17). Catalysed by bis(5'-nucleosidyl)-tetraphosphatase: NUDT2.
- XTP <=> Xanthosine 5'-phosphate. XTP + H2O <=> Xanthosine 5'-phosphate + Diphosphate (R02720, EC 3.6.1.66). Catalysed by XTP/dITP diphosphohydrolase: ITPA.
- 21-Deoxycortisol <=> Cortisol. 21-Deoxycortisol + [Reduced NADPH---hemoprotein reductase] + Oxygen <=> Cortisol + [Oxidized NADPH---hemoprotein reductase] + H2O (R02838, EC 1.14.14.16). Catalysed by steroid 21-monooxygenase: 120978198.
- 5-Hydroxyindoleacetaldehyde <=> Serotonin. Serotonin + H2O + Oxygen <=> 5-Hydroxyindoleacetaldehyde + Ammonia + Hydrogen peroxide (R02908, EC 1.4.3.4). Catalysed by monoamine oxidase: 120993689, 120994921, 120994922.
- Pantetheine <=> Pantetheine 4'-phosphate. ATP + Pantetheine <=> ADP + Pantetheine 4'-phosphate (R02971, EC 2.7.1.33). Catalysed by type II pantothenate kinase: 120990475, PANK1.
- Pantetheine <=> Pantothenate. Pantetheine + H2O <=> Pantothenate + Cysteamine (R02973, EC 3.5.1.92). Catalysed by pantetheine hydrolase: VNN1 (120998503), 120998504.
- Leukotriene B4 <=> Leukotriene A4. Leukotriene A4 + H2O <=> Leukotriene B4 (R03057, EC 3.3.2.6). Catalysed by leukotriene-A4 hydrolase: LTA4H (120979407).
- Leukotriene A4 <=> 5(S)-HPETE. 5(S)-HPETE <=> Leukotriene A4 + H2O (R03058, EC 1.13.11.34). Catalysed by arachidonate 5-lipoxygenase: ALOX5 (121004372).
- 5(S)-HPETE <=> Arachidonate. Arachidonate + Oxygen <=> 5(S)-HPETE (R01595, EC 1.13.11.34). Catalysed by arachidonate 5-lipoxygenase: ALOX5.
- 5(S)-HPETE <=> 5(S)-HETE. 2 Glutathione + 5(S)-HPETE <=> Glutathione disulfide + 5(S)-HETE + H2O (R07034, EC 1.11.1.12). Catalysed by phospholipid-hydroperoxide glutathione peroxidase: GPX4.
- Leukotriene C4 <=> Leukotriene A4. Leukotriene A4 + Glutathione <=> Leukotriene C4 (R03059, EC 4.4.1.20). Catalysed by leukotriene-C4 synthase: 120986977, LTC4S (121008406).
- 3-Mercaptolactate <=> Mercaptopyruvate. 3-Mercaptolactate + NAD+ <=> Mercaptopyruvate + NADH + H+ (R03104, EC 1.1.1.27). Catalysed by L-lactate dehydrogenase: 120980599, 121007479.
- N-Formyl-L-aspartate <=> L-Aspartate. N-Formyl-L-aspartate + H2O <=> Formate + L-Aspartate (R00526, EC 3.5.1.15). Catalysed by aspartoacylase: ASPA.
- 4-Trimethylammoniobutanal <=> 4-Trimethylammoniobutanoate. 4-Trimethylammoniobutanal + NAD+ + H2O <=> 4-Trimethylammoniobutanoate + NADH + H+ (R03283, EC 1.2.1.3, 1.2.1.47). Catalysed by aldehyde dehydrogenase (NAD+): ALDH2, ALDH1B1, ALDH3A2, ALDH16A1; aldehyde dehydrogenase family 9 member A1: ALDH9A1; aldehyde dehydrogenase family 7 member A1: ALDH7A1.
- 4-Trimethylammoniobutanoate <=> Carnitine. 4-Trimethylammoniobutanoate + 2-Oxoglutarate + Oxygen <=> Carnitine + Succinate + CO2 (R02397, EC 1.14.11.1). Catalysed by gamma-butyrobetaine dioxygenase: BBOX1 (120980843).
- Pseudouridine <=> Pseudouridine 5'-phosphate. ATP + Pseudouridine <=> ADP + Pseudouridine 5'-phosphate (R03315, EC 2.7.1.83). Catalysed by pseudouridylate synthase / pseudouridine kinase: 121005934.
- D-myo-Inositol 1,3-bisphosphate <=> Inositol 1-phosphate. D-myo-Inositol 1,3-bisphosphate + H2O <=> Inositol 1-phosphate + Orthophosphate (R03330, EC 3.1.3.64). Catalysed by myotubularin: MTM1, 120993552.
- Protein lysine <=> Procollagen 5-hydroxy-L-lysine. Protein lysine + 2-Oxoglutarate + Oxygen <=> Procollagen 5-hydroxy-L-lysine + Succinate + CO2 (R03376, EC 1.14.11.4). Catalysed by procollagen-lysine,2-oxoglutarate 5-dioxygenase 1: PLOD1 (120999623); procollagen-lysine,2-oxoglutarate 5-dioxygenase 2: PLOD2 (120997778); lysyl hydroxylase/galactosyltransferase/glucosyltransferase: 120990542.
